EMBL GEMs Paenibacillus antibioticophila GD11: Lipopolysaccharide Biosynthesis / Recycling
Organism: Paenibacillus antibioticophila GD11
4 reactions.
The model file names no subsystems; reactions are grouped by the subsystem or pathway that their identifiers have in BiGG, VMH, KEGG or MetaCyc, so a group may be only a fragment of its pathway.

reaction | equation | compartment | EC | gene rule | PMID
OGLT: Galactosyltransferase LPS O antigen biosynthesis | Undecaprenyl phosphate + UDPgalactose -> UMP + Undecaprenyl-diphosphate-galactose | cytosol | - | - | -
ORLT: Rhamnosyl transferase LPS O antigen biosynthesis | DTDP-L-rhamnose + Undecaprenyl-diphosphate-galactose -> DTDP + H+ + Undecaprenyl-diphosphate-galactose-rhamnose | cytosol | - | - | -
OMLT: Mannosyl transferase LPS O antigen biosynthesis | GDP-D-mannose + Undecaprenyl-diphosphate-galactose-rhamnose -> GDP + H+ + Undecaprenyl-diphosphate-galactose-rhamnose-mannose | cytosol | - | - | -
OALT: Abequosyl transferase LPS O antigen biosynthesis | Undecaprenyl-diphosphate-galactose-rhamnose-mannose + CDP-abequose -> CDP + H+ + Undecaprenyl diphosphate galactose-rhamnose-mannose-abequose | cytosol | - | - | -